Pathway: Galactose metabolism - Dyella sp. M7H15-1
KEGG pathway dye00052
Organism: Dyella sp. M7H15-1 (Prokaryotes > Bacteria > other Gammaproteobacteria > Dyella)
The steps and any description are KEGG's general ones. This genome's genes are matched to them by orthology.
Class: Metabolism > Carbohydrate metabolism

Galactonate degradation, De Ley-Doudoroff pathway, galactonate => glycerate-3P (module M00552, complete in this genome)
1) D-Galactonate => 2-Dehydro-3-deoxy-D-galactonate. D-Galactonate <=> 2-Dehydro-3-deoxy-D-galactonate + H2O (R03033, EC 4.2.1.6). Catalysed by galactonate dehydratase: EO087_07080, dgoD (EO087_11350).
2) 2-Dehydro-3-deoxy-D-galactonate => 2-Dehydro-3-deoxy-6-phospho-D-galactonate. ATP + 2-Dehydro-3-deoxy-D-galactonate <=> ADP + 2-Dehydro-3-deoxy-6-phospho-D-galactonate (R03387, EC 2.7.1.58). Catalysed by 2-dehydro-3-deoxygalactonokinase: EO087_11360.
3) 2-Dehydro-3-deoxy-6-phospho-D-galactonate => D-Glyceraldehyde 3-phosphate. 2-Dehydro-3-deoxy-6-phospho-D-galactonate <=> Pyruvate + D-Glyceraldehyde 3-phosphate (R01064, EC 4.1.2.21). Catalysed by 2-dehydro-3-deoxyphosphogalactonate aldolase: EO087_11355.
4) D-Glyceraldehyde 3-phosphate => 3-Phospho-D-glyceroyl phosphate. D-Glyceraldehyde 3-phosphate + Orthophosphate + NAD+ <=> 3-Phospho-D-glyceroyl phosphate + NADH + H+ (R01061, EC 1.2.1.12). Catalysed by glyceraldehyde 3-phosphate dehydrogenase (phosphorylating): gap (EO087_06430).
5) 3-Phospho-D-glyceroyl phosphate => 3-Phospho-D-glycerate. ATP + 3-Phospho-D-glycerate <=> ADP + 3-Phospho-D-glyceroyl phosphate (R01512, EC 2.7.2.3). Catalysed by phosphoglycerate kinase: EO087_08585.

Further reactions
* D-Tagatose 6-phosphate <=> D-Tagatose 1,6-bisphosphate. D-Tagatose 6-phosphate + ATP <=> D-Tagatose 1,6-bisphosphate + ADP (R03236, EC 2.7.1.11). Catalysed by ATP-dependent phosphofructokinase / diphosphate-dependent phosphofructokinase: EO087_09090.
* alpha-D-Glucose <=> alpha-D-Glucose 6-phosphate. ATP + alpha-D-Glucose <=> ADP + alpha-D-Glucose 6-phosphate (R01786, EC 2.7.1.2). Catalysed by glucokinase: glk (EO087_10740), glk (EO087_13990).
* D-Glucose 1-phosphate <=> UDP-glucose. UTP + D-Glucose 1-phosphate <=> Diphosphate + UDP-glucose (R00289, EC 2.7.7.9). Catalysed by UTP--glucose-1-phosphate uridylyltransferase: galU (EO087_03200).
* D-Glucose 1-phosphate <=> alpha-D-Glucose 6-phosphate (R00959, EC 5.4.2.2). Catalysed by phosphomannomutase / phosphoglucomutase: EO087_12315, EO087_14120.

Modules complete in this genome
* Galactonate degradation, De Ley-Doudoroff pathway, galactonate => glycerate-3P (M00552)
